iPfu, Genome-scale metabolic model of Pyrococcus furiosus Strain DSM 3638 (zhanglab/GEM-iPfu): "Aromatic amino acids metabolism, Tyrosine, Tryptophan and Phenylalanine Metabolism"
Organism: an organism or community that the file does not name
15 reactions and 14 genes.

1. Tryptophan synthase beta subunit (TrpB), EC 4.2.1.20, 4.2.1.122
   L-Serine (Ser-L) + Indole ⇌ H2O + L-Tryptophan (Trp-L)  (cytosol)
   Genes: PF1706 or PF1592
   Evidence: PMID 24835339, 26553994, 12435500, 21090805
   Note: "two tryptophan synthase beta-subunit paralogs have been reported in Thermococcus kodakarensis (pmid:24835339)"

2. L-Tryptophan:2-oxoglutarate aminotransferase (AroAT), EC 2.6.1.57
   2-Oxoglutarate (Akg) + L-Tryptophan (Trp-L) ⇌ L-Glutamic acid (Glu-L) + Indolepyruvate  (cytosol)
   Genes: PF0121
   Evidence: PMID 15803651

3. L-Phenylalanine:2-oxoglutarate aminotransferase (AroAT), EC 2.6.1.57
   2-Oxoglutarate (Akg) + L-Phenylalanine (Phe-L) ⇌ L-Glutamic acid (Glu-L) + Phenylpyruvate  (cytosol)
   Genes: PF0121
   Evidence: PMID 15803651

4. L-Tyrosine:2-oxoglutarate aminotransferase (AroAT), EC 2.6.1.57
   2-Oxoglutarate (Akg) + L-Tyrosine (Tyr-L) ⇌ L-Glutamic acid (Glu-L) + 3-(4-Hydroxyphenyl)pyruvate  (cytosol)
   Genes: PF0121
   Evidence: PMID 15803651

5. 4-Hydroxyphenylpyruvate ferredoxin oxidoreductase (IOR), EC 1.2.7.8
   Coenzyme A (CoA) + 2 Oxidized ferredoxin (2[4Fe-4S]) (Fdox) + 3-(4-Hydroxyphenyl)pyruvate ⇌ CO2 + 2 Proton (H+) + 2 Reduced ferredoxin (2[4Fe-4S]) (Fdred) + 4-Hydroxyphenylacetyl-CoA  (cytosol)
   Genes: PF0534 and (PF0845 or PF0533)
   Evidence: PMID 24163338

6. 3-(indol-3-yl)pyruvate ferredoxin oxidoreductase (IOR), EC 1.2.7.8
   Coenzyme A (CoA) + 2 Oxidized ferredoxin (2[4Fe-4S]) (Fdox) + Indolepyruvate ⇌ CO2 + 2 Proton (H+) + 2 Reduced ferredoxin (2[4Fe-4S]) (Fdred) + S-2-(indol-3-yl)acetyl-CoA  (cytosol)
   Genes: PF0534 and (PF0845 or PF0533)
   Evidence: PMID 24163338

7. Phenylpyruvate ferredoxin oxidoreductase (IOR), EC 1.2.7.8
   Coenzyme A (CoA) + 2 Oxidized ferredoxin (2[4Fe-4S]) (Fdox) + Phenylpyruvate ⇌ CO2 + 2 Proton (H+) + 2 Reduced ferredoxin (2[4Fe-4S]) (Fdred) + Phenylacetyl-CoA  (cytosol)
   Genes: PF0534 and (PF0845 or PF0533)
   Evidence: PMID 24163338

8. ADP-dependent Phenylacetate:CoA synthetase (ACS2-A, ACS5-A), EC 6.2.1.13
   ADP + Phosphate + Phenylacetyl-CoA → ATP + Coenzyme A (CoA) + Phenylacetic acid  (cytosol)
   Genes: PF1837 and (PF1838 or PF0532)
   Evidence: PMID 24669200

9. GDP-dependent Phenylacetate:CoA synthetase (ACS2-G, ACS5-G), EC 6.2.1.13
   Phosphate + GDP + Phenylacetyl-CoA → Coenzyme A (CoA) + GTP + Phenylacetic acid  (cytosol)
   Genes: PF1787 and (PF1838 or PF0532)
   Evidence: PMID 24669200

10. ADP-denpendent Indolylacetate:CoA synthetase (ACS2-A, ACS4-A), EC 6.2.1.13
   ADP + Phosphate + S-2-(indol-3-yl)acetyl-CoA → ATP + Coenzyme A (CoA) + Indole-3-acetate  (cytosol)
   Genes: PF1837 and (PF1085 or PF0532)
   Evidence: PMID 24669200

11. GDP-denpendent Indolylacetate:CoA synthetase (ACS2-G, ACS4-G), EC 6.2.1.13
   Phosphate + GDP + S-2-(indol-3-yl)acetyl-CoA → Coenzyme A (CoA) + GTP + Indole-3-acetate  (cytosol)
   Genes: PF1787 and (PF1085 or PF0532)
   Evidence: PMID 24669200

12. ADP-dependent (4-Hydroxyphenyl)acetate:CoA synthetase (ACS2-A, ACS5-A), EC 6.2.1.13
   ADP + Phosphate + 4-Hydroxyphenylacetyl-CoA → ATP + Coenzyme A (CoA) + 4-Hydroxyphenylacetate  (cytosol)
   Genes: PF1837 and (PF1838 or PF0532)
   Evidence: PMID 24669200

13. GDP-dependent (4-Hydroxyphenyl)acetate:CoA synthetase (ACS2-G, ACS5-G), EC 6.2.1.13
   Phosphate + GDP + 4-Hydroxyphenylacetyl-CoA → Coenzyme A (CoA) + GTP + 4-Hydroxyphenylacetate  (cytosol)
   Genes: PF1787 and (PF1838 or PF0532)
   Evidence: PMID 24669200

14. L-Tyrosine:tRNA(Tyr) ligase (AMP-forming), EC 6.1.1.1
   ATP + L-Tyrosine (Tyr-L) + tRNA(Tyr) ⇌ Diphosphate + AMP + L-Tyrosyl-tRNA(Tyr)  (cytosol)
   Genes: PF0862

15. L-Phenylalanine:tRNA(Ala) ligase (AMP-forming), EC 6.1.1.20
   ATP + L-Phenylalanine (Phe-L) + tRNA(Phe) ⇌ Diphosphate + AMP + L-Phenylalanyl-tRNA(Phe)  (cytosol)
   Genes: PF0990 and PF0989